benzoate biosynthesis II (CoA-independent, non-beta-oxidative) in an organism or community that the file does not name
Subsystem of B_producta (DriesClose/Validation-PaRMMoSaHN), a genome-scale metabolic model of an organism or community that the file does not name. It holds 7 reactions and 8 genes.

reaction | equation | compartment | EC | gene rule | PMID
rxn00495_c0: L-phenylalanine ammonia-lyase (trans-cinnamate-forming) | L-Phenylalanine → NH3 + (E)-Cinnamate | cytosol | 4.3.1.23, 4.3.1.25 | OCPOBL_01410 or OCPOBL_11420 or OCPOBL_11455 or OCPOBL_11550 or OCPOBL_14640 or OCPOBL_25810 | -
rxn00957_c0: 4-hydroxybenzaldehyde:NAD+ oxidoreductase | H2O + NAD + p-Hydroxybenzaldehyde ⇌ 2 H+ + NADH + 4-Hydroxybenzoate | cytosol | 1.2.1.64 | OCPOBL_13455 | -
rxn01032_c0: Benzaldehyde:NAD+ oxidoreductase | H2O + NAD + Benzaldehyde ⇌ 2 H+ + NADH + Benzoate | cytosol | 1.2.1.29 | OCPOBL_13455 | -
rxn03601_c0: p-Methylbenzaldehyde:NADP+ oxidoreductase | H2O + NADP + p-Tolualdehyde ⇌ 2 H+ + NADPH + Toluate | cytosol | 1.2.1.7 | OCPOBL_10960 or OCPOBL_13455 | -
rxn03934_c0: rxn03934 | H2O + NADP + o-Tolualdehyde ⇌ 2 H+ + NADPH + o-Toluate | cytosol | 1.2.1.7 | OCPOBL_10960 or OCPOBL_13455 | -
rxn03935_c0: rxn03935 | H2O + NADP + m-Tolualdehyde ⇌ 2 H+ + NADPH + m-toluate | cytosol | 1.2.1.7 | OCPOBL_10960 or OCPOBL_13455 | -
rxn07482_c0: 3-hydroxybenzaldehyde:NAD+ oxidoreductase | H2O + NAD + 3-Hydroxybenzaldehyde ⇌ 2 H+ + NADH + 3-Hydroxybenzoate | cytosol | 1.2.1.64 | OCPOBL_13455 | -